Glutamate metabolism in Saccharomyces cerevisiae S288C
Subsystem of Results_151006_Aerobic_0.25_iMM904_NADcorrected_1127_FTHFLm_g_m_n_c (tlawrence3/Tasmanian-Devil), a genome-scale metabolic model of Saccharomyces cerevisiae S288C. It holds 5 reactions and 3 genes.
The model file names no subsystems; reactions are grouped by the subsystem or pathway that their identifiers have in BiGG, VMH, KEGG or MetaCyc, so a group may be only a fragment of its pathway.

1. 1 pyrroline 5 carboxylate dehydrogenase  mitochondrial, EC 1.2.1.88, 1.5.1.12
   1 Pyrroline 5 carboxylate => L_Glutamate  (mitochondrion)

2. Glutamine synthetase, EC 6.3.1.2
   L_Glutamate => L_Glutamine  (cytosol)
   Genes: GLN1

3. Glutaminase, EC 1.4.1.13, 1.4.7.1, 3.5.1.2
   L_Glutamine => L_Glutamate  (cytosol)

4. Glutamate dehydrogenase  NAD, EC 1.4.1.2, 1.4.1.3, 1.4.1.4
   L_Glutamate => 2_Oxoglutarate  (cytosol)
   Genes: GDH2

5. Glutamate synthase  NADH2, EC 1.4.1.14
   2_Oxoglutarate + L_Glutamine => 2 L_Glutamate  (cytosol)
   Genes: GLT1

Genes: GLN1, GDH2, GLT1